glycine biosynthesis II in Butyricicoccus sp. N54.MGS-46
Subsystem of 1828556.0 (lanl/friendlyNets), a genome-scale metabolic model of Butyricicoccus sp. N54.MGS-46. It holds 3 reactions.
The model file names no subsystems; reactions are grouped by the subsystem or pathway that their identifiers have in BiGG, VMH, KEGG or MetaCyc, so a group may be only a fragment of its pathway.

1. RXN-8629 (rxn25042_c0), EC 1.8.1.4
   DIHYDROLIPOYL-GCVH + NAD → PROTEIN-LIPOYLLYSINE + NADH + H+  (cytosol)

2. glycine:H-protein-lipoyllysine oxidoreductase (decarboxylating, acceptor-amino-methylating) (rxn19764_c0), EC 1.4.4.2
   Glycine + H+ + PROTEIN-LIPOYLLYSINE → CO2 + AMINOMETHYLDIHYDROLIPOYL-GCVH  (cytosol)

3. [protein]-8-S-aminomethyldihydrolipoyllysine:tetrahydrofolate aminomethyltransferase (ammonia-forming) (rxn19766_c0), EC 2.1.2.10
   AMINOMETHYLDIHYDROLIPOYL-GCVH + Tetrahydrofolate → NH3 + 5-10-Methylenetetrahydrofolate + DIHYDROLIPOYL-GCVH  (cytosol)